One subsystem of AGORA2 Streptococcus agalactiae BSU165, a genome-scale metabolic model of Streptococcus agalactiae BSU165, version 2.01: 468 reactions and 129 genes (part 2 of 3).

158. L-cysteine transport via ABC system, EC 3.6.3.21
   ATP [cytosol] + L-cysteine [extracellular space] + H2O [cytosol] → ADP [cytosol] + L-cysteine [cytosol] + H+ [cytosol] + phosphate [cytosol]
   Genes: 1154831.3.475_19.peg or 1154831.3.53_20.peg or 1154831.3.54_19.peg

159. Glucuronate transport in via proton symport Deaminated Amiodarone Glucuronide (M14)
   Deaminated Amiodarone Glucuronide (M14) [extracellular space] + H+ [extracellular space] → Deaminated Amiodarone Glucuronide (M14) [cytosol] + H+ [cytosol]

160. beta-glucuronidase reaction product export Deaminated Amiodarone (M5)
   Deaminated Amiodarone (M5) [cytosol] → Deaminated Amiodarone (M5) [extracellular space]

161. diacetyl transport out via proton antiport
   Diacetyl [cytosol] + H+ [extracellular space] → Diacetyl [extracellular space] + H+ [cytosol]

162. M-diaminopimelic acid ABC transport
   meso-2,6-Diaminoheptanedioate [extracellular space] + ATP [cytosol] + H2O [cytosol] → meso-2,6-Diaminoheptanedioate [cytosol] + ADP [cytosol] + H+ [cytosol] + phosphate [cytosol]

163. Glucuronate transport in via proton symport Diclofenac Acyl Glucuronide
   Diclofenac Acyl Glucuronide [extracellular space] + H+ [extracellular space] → Diclofenac Acyl Glucuronide [cytosol] + H+ [cytosol]

164. beta-glucuronidase reaction product export Diclofenac
   Diclofenac [cytosol] → Diclofenac [extracellular space]

165. Glucuronate transport in via proton symport Di-N-Desethylamiodarone Glucuronide Conjugate (DDEA_Glc)
   Di-N-Desethylamiodarone Glucuronide Conjugate (DDEA_Glc) [extracellular space] + H+ [extracellular space] → Di-N-Desethylamiodarone Glucuronide Conjugate (DDEA_Glc) [cytosol] + H+ [cytosol]

166. beta-glucuronidase reaction product export Di-N-Desethylamiodarone (DDEA)
   Di-N-Desethylamiodarone (DDEA) [cytosol] → Di-N-Desethylamiodarone (DDEA) [extracellular space]

167. Glucuronate transport in via proton symport Desmethylastemozole Glucuronide
   Desmethylastemozole Glucuronide [extracellular space] + H+ [extracellular space] → Desmethylastemozole Glucuronide [cytosol] + H+ [cytosol]

168. beta-glucuronidase reaction product export Desmethylastemizole
   Desmethylastemizole [cytosol] → Desmethylastemizole [extracellular space]

169. Gemcitabine (2,2-difluorodeoxycytidine) Purine nucleoside ABC transporter
   ATP [cytosol] + Gemcitabine [extracellular space] + H2O [cytosol] → ADP [cytosol] + Gemcitabine [cytosol] + H+ [cytosol] + phosphate [cytosol]
   Genes: 1154831.3.1006_23.peg or 1154831.3.1012_22.peg or 1154831.3.1013_23.peg or 1154831.3.1014_24.peg or 1154831.3.1015_25.peg

170. 2,2-Difluorodeoxyuridine export
   2,2-Difluorodeoxyuridine [cytosol] → 2,2-Difluorodeoxyuridine [extracellular space]
   Genes: 1154831.3.1006_23.peg or 1154831.3.1012_22.peg or 1154831.3.1013_23.peg or 1154831.3.1014_24.peg or 1154831.3.1015_25.peg

171. Glucuronate transport in via proton symport Digoxin 16-Glucuronide
   Digoxin 16-Glucuronide [extracellular space] + H+ [extracellular space] → Digoxin 16-Glucuronide [cytosol] + H+ [cytosol]

172. beta-glucuronidase reaction product export Digoxin
   Digoxin [cytosol] → Digoxin [extracellular space]

173. Glucuronate transport in via proton symport Deleobuvir Glucuronide
   Deleobuvir Glucuronide [extracellular space] + H+ [extracellular space] → Deleobuvir Glucuronide [cytosol] + H+ [cytosol]

174. beta-glucuronidase reaction product export Deleobuvir
   Deleobuvir [cytosol] → Deleobuvir [extracellular space]

175. beta-glucuronidase reaction product export 5-O-Desmethyl Donepezil
   5-O-Desmethyl Donepezil [cytosol] → 5-O-Desmethyl Donepezil [extracellular space]

176. beta-glucuronidase reaction product export 6-O-Desmethyldonepezil
   6-O-Desmethyldonepezil [cytosol] → 6-O-Desmethyldonepezil [extracellular space]

177. Glucuronate transport in via proton symport Donepezil Metabolite M11
   Donepezil Metabolite M11 [extracellular space] + H+ [extracellular space] → Donepezil Metabolite M11 [cytosol] + H+ [cytosol]

178. Glucuronate transport in via proton symport Donepezil Metabolite M12
   Donepezil Metabolite M12 [extracellular space] + H+ [extracellular space] → Donepezil Metabolite M12 [cytosol] + H+ [cytosol]

179. Glucuronate transport in via proton symport Donepezil Metabolite M13
   Donepezil Metabolite M13 [extracellular space] + H+ [extracellular space] → Donepezil Metabolite M13 [cytosol] + H+ [cytosol]

180. Glucuronate transport in via proton symport Donepezil Metabolite M14
   Donepezil Metabolite M14 [extracellular space] + H+ [extracellular space] → Donepezil Metabolite M14 [cytosol] + H+ [cytosol]

181. beta-glucuronidase reaction product export Donepezil Metabolite M9
   Donepezil Metabolite M9 [cytosol] → Donepezil Metabolite M9 [extracellular space]

182. Glucuronate transport in via proton symport Etravarine Dihydroxylated Glucuronide
   Etravarine Dihydroxylated Glucuronide [extracellular space] + H+ [extracellular space] → Etravarine Dihydroxylated Glucuronide [cytosol] + H+ [cytosol]

183. beta-glucuronidase reaction product export Etravarine Dihydroxylated (M4  M5  M6)
   Etravarine Dihydroxylated (M4, M5, M6) [cytosol] → Etravarine Dihydroxylated (M4, M5, M6) [extracellular space]

184. Glucuronate transport in via proton symport Dihydroxyvoriconazole Glucuronide
   Dihydroxyvoriconazole Glucuronide [extracellular space] + H+ [extracellular space] → Dihydroxyvoriconazole Glucuronide [cytosol] + H+ [cytosol]

185. beta-glucuronidase reaction product export Dihydroxyvoriconazole
   Dihydroxyvoriconazole [cytosol] → Dihydroxyvoriconazole [extracellular space]

186. Deoxyribose transport via ABC system
   ATP [cytosol] + 2-deoxy-D-ribose [extracellular space] + H2O [cytosol] → ADP [cytosol] + 2-deoxy-D-ribose [cytosol] + H+ [cytosol] + phosphate [cytosol]
   Genes: SAG0106_RS118695 and SAG0106_RS118690 and SAG0106_RS118680 and SAG0106_RS118685

187. Glucuronate transport in via proton symport Dextrorphan O-Glucuronide
   Dextrorphan O-Glucuronide [extracellular space] + H+ [extracellular space] → Dextrorphan O-Glucuronide [cytosol] + H+ [cytosol]

188. beta-glucuronidase reaction product export Dextrorphan
   Dextrorphan [cytosol] → Dextrorphan [extracellular space]

189. D-Lactate Transport via Proton Symport
   H+ [extracellular space] + D-lactate [extracellular space] ⇌ H+ [cytosol] + D-lactate [cytosol]

190. Glucuronate transport in via proton symport Efavirenz Glucuronide
   Efavirenz Glucuronide [extracellular space] + H+ [extracellular space] → Efavirenz Glucuronide [cytosol] + H+ [cytosol]

191. beta-glucuronidase reaction product export Efavirenz
   Efavirenz [cytosol] → Efavirenz [extracellular space]

192. Glucuronate transport in via proton symport Eltrombopag Glucuronide (M2)
   Eltrombopag Glucuronide (M2) [extracellular space] + H+ [extracellular space] → Eltrombopag Glucuronide (M2) [cytosol] + H+ [cytosol]

193. Glucuronate transport in via proton symport Eltrombopag M3 (Glucuronide Conjugate)
   Eltrombopag M3 (Glucuronide Conjugate) [extracellular space] + H+ [extracellular space] → Eltrombopag M3 (Glucuronide Conjugate) [cytosol] + H+ [cytosol]

194. Glucuronate transport in via proton symport Eltrombopag M4 (Glucuronide Conjugate)
   Eltrombopag M4 (Glucuronide Conjugate) [extracellular space] + H+ [extracellular space] → Eltrombopag M4 (Glucuronide Conjugate) [cytosol] + H+ [cytosol]

195. beta-glucuronidase reaction product export Eltrombopag
   Eltrombopag [cytosol] → Eltrombopag [extracellular space]

196. beta-glucuronidase reaction product export estradiol
   Estradiol c [cytosol] → Estradiol c [extracellular space]

197. beta-glucuronidase reaction product export estriol
   Estriol c [cytosol] → Estriol c [extracellular space]

198. beta-glucuronidase reaction product export estrone
   Estrone cytosol [cytosol] → Estrone cytosol [extracellular space]

199. ethanol reversible transport via proton symport
   Ethanol [extracellular space] + H+ [extracellular space] ⇌ Ethanol [cytosol] + H+ [cytosol]

200. Glucuronate transport in via proton symport Ezetimibe Glucuronide
   Ezetimibe Glucuronide [extracellular space] + H+ [extracellular space] → Ezetimibe Glucuronide [cytosol] + H+ [cytosol]

201. beta-glucuronidase reaction product export Ezetimibe
   Ezetimibe [cytosol] → Ezetimibe [extracellular space]

202. iron (II) transport via ABC system
   ATP [cytosol] + Fe2+ [extracellular space] + H2O [cytosol] → ADP [cytosol] + Fe2+ [cytosol] + H+ [cytosol] + phosphate [cytosol]

203. iron (III) transport via ABC system, EC 3.6.3.30
   ATP [cytosol] + Fe3+ [extracellular space] + H2O [cytosol] → ADP [cytosol] + Fe3+ [cytosol] + H+ [cytosol] + phosphate [cytosol]

204. Ferrichrome transport via ABC module
   ATP [cytosol] + Ferrichrome [extracellular space] + H2O [cytosol] → ADP [cytosol] + Ferrichrome [cytosol] + H+ [cytosol] + phosphate [cytosol]
   Genes: (unknown gene and SAG0106_RS113125 and unknown genes and (SAG0106_RS113115 or SAG0106_RS115150) and unknown gene)

205. iron (III) dicitrate transport via ABC system
   ATP [cytosol] + 2 Citrate [extracellular space] + Fe3+ [extracellular space] + H2O [cytosol] → ADP [cytosol] + 2 Citrate [cytosol] + Fe3+ [cytosol] + H+ [cytosol] + phosphate [cytosol]
   Genes: SAG0106_RS113110

206. formate transport via diffusion
   Formate [extracellular space] ⇌ Formate [cytosol]

207. D-fructose transport via PEP:Pyr PTS
   D-Fructose [extracellular space] + Phosphoenolpyruvate [cytosol] → D-Fructose 1-phosphate [cytosol] + Pyruvate [cytosol]
   Genes: SAG0106_RS117710 and SAG0106_RS114895 and unknown gene and SAG0106_RS114895 and SAG0106_RS114895

208. Glucuronate transport in via proton symport fluvstatin-glucuronide
   fluvstatin-glucuronide [extracellular space] + H+ [extracellular space] → fluvstatin-glucuronide [cytosol] + H+ [cytosol]

209. Glucuronate transport in via proton symport des-isopropyl-dihydro-fluvastatin-tetranor-glucuronide
   des-isopropyl-dihydro-fluvastatin-tetranor-glucuronide [extracellular space] + H+ [extracellular space] → des-isopropyl-dihydro-fluvastatin-tetranor-glucuronide [cytosol] + H+ [cytosol]

210. beta-glucuronidase reaction product export des-isopropyl-dihydro-fluvastatin-tetranor
   des-isopropyl-dihydro-fluvastatin-tetranor [cytosol] → des-isopropyl-dihydro-fluvastatin-tetranor [extracellular space]

211. beta-glucuronidase reaction product export fluvastatin
   fluvastatin [cytosol] → fluvastatin [extracellular space]

212. Galactitol transport via PEP:Pyr PTS
   galactitol [extracellular space] + Phosphoenolpyruvate [cytosol] → Galactitol 1-phosphate [cytosol] + Pyruvate [cytosol]
   Genes: SAG0106_RS119230 and SAG0106_RS117710 and unknown genes

213. D-galactose transport via ABC system, EC 3.6.3.17
   ATP [cytosol] + D-Galactose [extracellular space] + H2O [cytosol] → ADP [cytosol] + D-Galactose [cytosol] + H+ [cytosol] + phosphate [cytosol]

214. D-glucosamine transport via PEP:Pyr PTS
   D-Glucosamine [extracellular space] + Phosphoenolpyruvate [cytosol] → D-Glucosamine 6-phosphate [cytosol] + Pyruvate [cytosol]
   Genes: SAG0106_RS117710 and unknown gene

215. gbbtn[c] ABC transport
   ATP [cytosol] + gamma-butyrobetaine [extracellular space] + H2O [cytosol] → ADP [cytosol] + gamma-butyrobetaine [cytosol] + H+ [cytosol] + phosphate [cytosol]
   Genes: SAG0106_RS119270 and SAG0106_RS119265 and SAG0106_RS119270

216. Glucuronate transport in via proton symport glucuronide-conjugate of 3-methoxy-acetaminophen
   glucuronide-conjugate of 3-methoxy-acetaminophen [extracellular space] + H+ [extracellular space] → glucuronide-conjugate of 3-methoxy-acetaminophen [cytosol] + H+ [cytosol]

217. glucuronate transport in via proton symport
   D-glucuronate [extracellular space] + H+ [extracellular space] ⇌ D-glucuronate [cytosol] + H+ [cytosol]

218. D-glucose transport via ABC system, EC 3.6.3.17
   ATP [cytosol] + D-glucose [extracellular space] + H2O [cytosol] → ADP [cytosol] + D-glucose [cytosol] + H+ [cytosol] + phosphate [cytosol]
   Genes: SAG0106_RS118900

219. D-glucose transport via PEP:Pyr PTS
   D-glucose [extracellular space] + Phosphoenolpyruvate [cytosol] → D-Glucose 6-phosphate [cytosol] + Pyruvate [cytosol]
   Genes: unknown genes and SAG0106_RS117710) or (SAG0106_RS113570 and SAG0106_RS113570)

220. L-glutamine transport via ABC system, EC 3.6.3.21
   ATP [cytosol] + L-glutamine [extracellular space] + H2O [cytosol] → ADP [cytosol] + L-glutamine [cytosol] + H+ [cytosol] + phosphate [cytosol]
   Genes: 1154831.3.102_24.peg

221. Glucuronate transport in via proton symport Galantamine Glucuronide
   Galantamine Glucuronide [extracellular space] + H+ [extracellular space] → Galantamine Glucuronide [cytosol] + H+ [cytosol]

222. beta-glucuronidase reaction product export Galantamine
   Galantamine [cytosol] → Galantamine [extracellular space]

223. L-glutamate transport via proton symport, reversible
   L-glutamate [extracellular space] + H+ [extracellular space] ⇌ L-glutamate [cytosol] + H+ [cytosol]

224. Glycyl-L-asparagine transport via ABC system
   ATP [cytosol] + Glycyl-L-asparagine [extracellular space] + H2O [cytosol] → ADP [cytosol] + Glycyl-L-asparagine [cytosol] + H+ [cytosol] + phosphate [cytosol]
   Genes: SAG0106_RS118855 or (SAG0106_RS118845 or SAG0106_RS121315) or (SAG0106_RS118850 or SAG0106_RS121320) or (SAG0106_RS113265 or SAG0106_RS118835)

225. Glycyl-L-aspartate transport via ABC system
   ATP [cytosol] + Glycyl-L-aspartate [extracellular space] + H2O [cytosol] → ADP [cytosol] + Glycyl-L-aspartate [cytosol] + H+ [cytosol] + phosphate [cytosol]
   Genes: SAG0106_RS118855 or (SAG0106_RS118845 or SAG0106_RS121315) or (SAG0106_RS118850 or SAG0106_RS121320) or (SAG0106_RS118835 or SAG0106_RS113265)

226. Glycine betaine transport via ABC system
   ATP [cytosol] + glycine betaine [extracellular space] + H2O [cytosol] → ADP [cytosol] + glycine betaine [cytosol] + H+ [cytosol] + phosphate [cytosol]
   Genes: (SAG0106_RS119270 and SAG0106_RS119265 and SAG0106_RS119270) or SAG0106_RS116565 or SAG0106_RS0111360 or SAG0106_RS119265

227. glycerol-3-phosphate transport in via proton symport
   Glycerol 3-phosphate [extracellular space] + H+ [extracellular space] ⇌ Glycerol 3-phosphate [cytosol] + H+ [cytosol]
   Genes: WP_000914221.1 or SAG0106_RS115345

228. Gly-Cys ABC transporter
   ATP [cytosol] + Gly-Cys [extracellular space] + H2O [cytosol] → ADP [cytosol] + Gly-Cys [cytosol] + H+ [cytosol] + phosphate [cytosol]
   Genes: SAG0106_RS118855 or (SAG0106_RS121315 or SAG0106_RS118845) or (SAG0106_RS118850 or SAG0106_RS121320) or (SAG0106_RS113265 or SAG0106_RS118835)

229. Glycerol Transport via Channel
   Glycerol [cytosol] ⇌ Glycerol [extracellular space]
   Genes: QOR44_RS01580 [WP_000350763.1] or SAG0106_RS121700 or SAG0106_RS119820

230. Glycyl-L-glutamine transport via ABC system
   ATP [cytosol] + Glycyl-L-glutamine [extracellular space] + H2O [cytosol] → ADP [cytosol] + Glycyl-L-glutamine [cytosol] + H+ [cytosol] + phosphate [cytosol]
   Genes: SAG0106_RS118855 or (SAG0106_RS121315 or SAG0106_RS118845) or (SAG0106_RS118850 or SAG0106_RS121320) or (SAG0106_RS118835 or SAG0106_RS113265)

231. Glycyl-L-glutamate transport via ABC system
   ATP [cytosol] + Glycyl-L-glutamate [extracellular space] + H2O [cytosol] → ADP [cytosol] + Glycyl-L-glutamate [cytosol] + H+ [cytosol] + phosphate [cytosol]
   Genes: SAG0106_RS118855 or (SAG0106_RS118845 or SAG0106_RS121315) or (SAG0106_RS121320 or SAG0106_RS118850) or (SAG0106_RS113265 or SAG0106_RS118835)

232. Transport of Glycylleucine by the Apical Pept1 Amino Acid Transporters
   Glycylleucine [extracellular space] + H+ [extracellular space] → Glycylleucine [cytosol] + H+ [cytosol]
   Genes: SAG0106_RS118855 or (SAG0106_RS121315 or SAG0106_RS118845) or (SAG0106_RS118850 or SAG0106_RS121320) or (SAG0106_RS118835 or SAG0106_RS113265)

233. Glycyl-L-methionine transport via ABC system
   ATP [cytosol] + Glycyl-L-methionine [extracellular space] + H2O [cytosol] → ADP [cytosol] + Glycyl-L-methionine [cytosol] + H+ [cytosol] + phosphate [cytosol]
   Genes: SAG0106_RS118855 or (SAG0106_RS121315 or SAG0106_RS118845) or (SAG0106_RS121320 or SAG0106_RS118850) or (SAG0106_RS113265 or SAG0106_RS118835)

234. Glycyl-L-phenylalanine transport via ABC system
   ATP [cytosol] + Glycylphenylalanine [extracellular space] + H2O [cytosol] → ADP [cytosol] + Glycylphenylalanine [cytosol] + H+ [cytosol] + phosphate [cytosol]
   Genes: SAG0106_RS118855 or (SAG0106_RS118845 or SAG0106_RS121315) or (SAG0106_RS118850 or SAG0106_RS121320) or (SAG0106_RS113265 or SAG0106_RS118835)

235. Glycyl-L-proline transport via ABC system
   ATP [cytosol] + Glycylproline [extracellular space] + H2O [cytosol] → ADP [cytosol] + Glycylproline [cytosol] + H+ [cytosol] + phosphate [cytosol]
   Genes: SAG0106_RS118855 or (SAG0106_RS121315 or SAG0106_RS118845) or (SAG0106_RS121320 or SAG0106_RS118850) or (SAG0106_RS118835 or SAG0106_RS113265)

236. Glycyl-L-tyrosine transport via ABC system
   ATP [cytosol] + Glycyl-L-tyrosine [extracellular space] + H2O [cytosol] → ADP [cytosol] + Glycyl-L-tyrosine [cytosol] + H+ [cytosol] + phosphate [cytosol]
   Genes: SAG0106_RS118855 or (SAG0106_RS121315 or SAG0106_RS118845) or (SAG0106_RS121320 or SAG0106_RS118850) or (SAG0106_RS118835 or SAG0106_RS113265)

237. Glucuronate transport in via proton symport Gemfibrozil 1-O-Beta-Glucuronide
   Gemfibrozil 1-O-Beta-Glucuronide [extracellular space] + H+ [extracellular space] → Gemfibrozil 1-O-Beta-Glucuronide [cytosol] + H+ [cytosol]

238. Glucuronate transport in via proton symport M3 Glucuronide
   M3 Glucuronide [extracellular space] + H+ [extracellular space] → M3 Glucuronide [cytosol] + H+ [cytosol]

239. beta-glucuronidase reaction product export Gemfibrozil M3 (Benzoic Acid Metabolite)
   Gemfibrozil M3 (Benzoic Acid Metabolite) [cytosol] → Gemfibrozil M3 (Benzoic Acid Metabolite) [extracellular space]

240. Glucuronate transport in via proton symport M2 Glucuronide
   M2 Glucuronide [extracellular space] + H+ [extracellular space] → M2 Glucuronide [cytosol] + H+ [cytosol]

241. beta-glucuronidase reaction product export Gemfibrozil M2 (Benzyl Alcohol Metabolite)
   Gemfibrozil M2 (Benzyl Alcohol Metabolite) [cytosol] → Gemfibrozil M2 (Benzyl Alcohol Metabolite) [extracellular space]

242. Glucuronate transport in via proton symport M1 Glucuronide
   M1 Glucuronide [extracellular space] + H+ [extracellular space] → M1 Glucuronide [cytosol] + H+ [cytosol]

243. beta-glucuronidase reaction product export Gemfibrozil M1 (4-Ring Hydroxylated Metabolite)
   Gemfibrozil M1 (4-Ring Hydroxylated Metabolite) [cytosol] → Gemfibrozil M1 (4-Ring Hydroxylated Metabolite) [extracellular space]

244. beta-glucuronidase reaction product export Gemfibrozil
   Gemfibrozil [cytosol] → Gemfibrozil [extracellular space]

245. Glucuronate transport in via proton symport glucuronide-thiomethyl-acetaminophen conjugate
   glucuronide-thiomethyl-acetaminophen conjugate [extracellular space] + H+ [extracellular space] → glucuronide-thiomethyl-acetaminophen conjugate [cytosol] + H+ [cytosol]

246. H2O Transport via Diffusion
   H2O [extracellular space] ⇌ H2O [cytosol]

247. Heme transport via ABC system, EC 3.6.3.41
   ATP [cytosol] + H2O [cytosol] + Protoheme [extracellular space] → ADP [cytosol] + H+ [cytosol] + Protoheme [cytosol] + phosphate [cytosol]

248. Mercury (Hg+2) ABC transporter
   ATP [cytosol] + H2O [cytosol] + Hg2+ [cytosol] → ADP [cytosol] + H+ [cytosol] + Hg2+ [extracellular space] + phosphate [cytosol]
   Genes: SAG0106_RS114430 or SAG0106_RS114465 or SAG0106_RS114455

249. Transport of L-Histidine by Y+ Transporter
   L-histidine [cytosol] ⇌ L-histidine [extracellular space]
   Genes: 1154831.3.116_16.peg

250. Hydroxymethylpyrimidine transport via ABC
   4-Amino-5-hydroxymethyl-2-methylpyrimidine [extracellular space] + ATP [cytosol] + H2O [cytosol] → 4-Amino-5-hydroxymethyl-2-methylpyrimidine [cytosol] + ADP [cytosol] + H+ [cytosol] + phosphate [cytosol]
   Genes: 1154831.3.714.peg

251. Glucuronate transport in via proton symport Hesperetin 3 7-Diglucuronide
   H+ [extracellular space] + Hesperetin 3,7-Diglucuronide [extracellular space] → H+ [cytosol] + Hesperetin 3,7-Diglucuronide [cytosol]

252. Glucuronate transport in via proton symport Hesperetin 3-O-Glucuronide 7-Sulfate
   H+ [extracellular space] + Hesperetin 3-O-Glucuronide 7-Sulfate [extracellular space] → H+ [cytosol] + Hesperetin 3-O-Glucuronide 7-Sulfate [cytosol]

253. beta-glucuronidase reaction product export Hesperetin 3-O-Sulfate
   Hesperetin 3-O-Sulfate [cytosol] → Hesperetin 3-O-Sulfate [extracellular space]

254. Glucuronate transport in via proton symport Hesperetin 7-O-Glucuronide 3-Sulfate
   H+ [extracellular space] + Hesperetin 7-O-Glucuronide 3-Sulfate [extracellular space] → H+ [cytosol] + Hesperetin 7-O-Glucuronide 3-Sulfate [cytosol]

255. beta-glucuronidase reaction product export Hesperetin 7-O-Sulfate
   Hesperetin 7-O-Sulfate [cytosol] → Hesperetin 7-O-Sulfate [extracellular space]

256. beta-glucuronidase reaction product export Hesperetin
   Hesperetin [cytosol] → Hesperetin [extracellular space]

257. Glucuronate transport in via proton symport ibuprofen acyl glucuronide
   H+ [extracellular space] + ibuprofen acyl glucuronide [extracellular space] → H+ [cytosol] + ibuprofen acyl glucuronide [cytosol]

258. beta-glucuronidase reaction product export ibuprofen-S
   ibuprofen-S [cytosol] → ibuprofen-S [extracellular space]

259. L-isoleucine transport via ABC system
   ATP [cytosol] + H2O [cytosol] + L-isoleucine [extracellular space] → ADP [cytosol] + H+ [cytosol] + L-isoleucine [cytosol] + phosphate [cytosol]
   Genes: 1154831.3.157_22.peg or 1154831.3.158_23.peg or 1154831.3.159_26.peg or 1154831.3.160_25.peg or 1154831.3.161_24.peg

260. Transport of L-Isoleucine  via Diffusion
   L-isoleucine [extracellular space] ⇌ L-isoleucine [cytosol]
   Genes: 1154831.3.225_29.peg

261. L isoleucine transport in via proton symport
   H+ [extracellular space] + L-isoleucine [extracellular space] → H+ [cytosol] + L-isoleucine [cytosol]
   Genes: SAG0106_RS119750 or SAG0106_RS119435

262. Transport of L-Isoleucine  via Sodium Symport
   L-isoleucine [extracellular space] + Sodium [extracellular space] → L-isoleucine [cytosol] + Sodium [cytosol]
   Genes: 1154831.3.481_27.peg

263. Glucuronate transport in via proton symport Indomethacin Glucuronide
   H+ [extracellular space] + Indomethacin Glucuronide [extracellular space] → H+ [cytosol] + Indomethacin Glucuronide [cytosol]

264. beta-glucuronidase reaction product export Indomethacin
   Indomethacin [cytosol] → Indomethacin [extracellular space]

265. Glucuronate transport in via proton symport Indanyl Glucuronide M1
   H+ [extracellular space] + Indanyl Glucuronide M1 [extracellular space] → H+ [cytosol] + Indanyl Glucuronide M1 [cytosol]

266. beta-glucuronidase reaction product export Indinavir
   Indinavir [cytosol] → Indinavir [extracellular space]

267. Glucuronate transport in via proton symport Isosorbide 5-Mononitrate 2-Beta-D-Glucuronide
   H+ [extracellular space] + Isosorbide 5-Mononitrate 2-Beta-D-Glucuronide [extracellular space] → H+ [cytosol] + Isosorbide 5-Mononitrate 2-Beta-D-Glucuronide [cytosol]

268. beta-glucuronidase reaction product export Isosorbide 5-Mononitrate
   Isosorbide 5-Mononitrate [cytosol] → Isosorbide 5-Mononitrate [extracellular space]

269. Glucuronate transport in via proton symport Ketoprofen Glucuronide
   H+ [extracellular space] + Ketoprofen Glucuronide [extracellular space] → H+ [cytosol] + Ketoprofen Glucuronide [cytosol]

270. beta-glucuronidase reaction product export Ketoprofen (2-(3-Benzoylphenyl)Propionic Acid)
   Ketoprofen (2-(3-Benzoylphenyl)Propionic Acid) [cytosol] → Ketoprofen (2-(3-Benzoylphenyl)Propionic Acid) [extracellular space]

271. L-leucine transport via ABC system
   ATP [cytosol] + H2O [cytosol] + L-leucine [extracellular space] → ADP [cytosol] + H+ [cytosol] + L-leucine [cytosol] + phosphate [cytosol]
   Genes: 1154831.3.157_22.peg or 1154831.3.158_23.peg or 1154831.3.159_26.peg or 1154831.3.160_25.peg or 1154831.3.161_24.peg

272. L-leucine reversible transport via proton symport
   H+ [extracellular space] + L-leucine [extracellular space] ⇌ H+ [cytosol] + L-leucine [cytosol]
   Genes: SAG0106_RS119435 or SAG0106_RS119750

273. Transport of L-Leucine via Sodium Symport
   L-leucine [extracellular space] + Sodium [extracellular space] → L-leucine [cytosol] + Sodium [cytosol]
   Genes: 1154831.3.481_27.peg

274. beta-glucuronidase reaction product export Losartan-E3174/ losartan-M6
   Losartan-E3174/ losartan-M6 [cytosol] → Losartan-E3174/ losartan-M6 [extracellular space]

275. Glucuronate transport in via proton symport Losartan-N1-glucuronide
   H+ [extracellular space] + Losartan-N1-glucuronide [extracellular space] → H+ [cytosol] + Losartan-N1-glucuronide [cytosol]

276. Glucuronate transport in via proton symport Losartan-M4 (glucuronide derivative)
   H+ [extracellular space] + Losartan-M4 (glucuronide derivative) [extracellular space] → H+ [cytosol] + Losartan-M4 (glucuronide derivative) [cytosol]

277. Glucuronate transport in via proton symport Losartan-N2-glucuronide / Losartan-M7
   H+ [extracellular space] + Losartan-N2-glucuronide / Losartan-M7 [extracellular space] → H+ [cytosol] + Losartan-N2-glucuronide / Losartan-M7 [cytosol]

278. beta-glucuronidase reaction product export Losartan
   Losartan [cytosol] → Losartan [extracellular space]

279. L-lysine reversible transport via proton symport
   H+ [extracellular space] + L-lysine [extracellular space] ⇌ H+ [cytosol] + L-lysine [cytosol]
   Genes: 1154831.3.682_25.peg

280. L-Lactate Reversible Transport via Proton Symport
   H+ [extracellular space] + L-lactate [extracellular space] ⇌ H+ [cytosol] + L-lactate [cytosol]

281. maltohexaose transport via ABC system
   ATP [cytosol] + H2O [cytosol] + Maltohexaose [extracellular space] → ADP [cytosol] + H+ [cytosol] + Maltohexaose [cytosol] + phosphate [cytosol]
   Genes: SAG0106_RS115370 or SAG0106_RS115375 or SAG0106_RS115365

282. Maltotriose transport via ABC system, EC 3.6.3
   ATP [cytosol] + H2O [cytosol] + maltotriose [extracellular space] → ADP [cytosol] + H+ [cytosol] + maltotriose [cytosol] + phosphate [cytosol]
   Genes: SAG0106_RS115370 and unknown gene and SAG0106_RS115375 and SAG0106_RS115365

283. maltose transport via ABC system, EC 3.6.3.19
   ATP [cytosol] + H2O [cytosol] + Maltose [extracellular space] → ADP [cytosol] + H+ [cytosol] + Maltose [cytosol] + phosphate [cytosol]
   Genes: SAG0106_RS118900 or (SAG0106_RS115365 and SAG0106_RS115375 and SAG0106_RS115370)

284. maltose transport via PEP:Pyr PTS
   Maltose [extracellular space] + Phosphoenolpyruvate [cytosol] → Maltose 6-phosphate [cytosol] + Pyruvate [cytosol]
   Genes: SAG0106_RS117710 and SAG0106_RS113570 and SAG0106_RS113570 and unknown gene

285. D-mannose transport via PEP:Pyr PTS
   D-Mannose [extracellular space] + Phosphoenolpyruvate [cytosol] → D-Mannose 6-phosphate [cytosol] + Pyruvate [cytosol]
   Genes: (SAG0106_RS115730 or SAG0106_RS113620) or (unknown gene and SAG0106_RS115720 and SAG0106_RS117710 and SAG0106_RS115725 and SAG0106_RS115720)

286. Glucuronate transport in via proton symport Midazolam-glucuronide
   H+ [extracellular space] + Midazolam-Glucuronide [extracellular space] → H+ [cytosol] + Midazolam-Glucuronide [cytosol]

287. Glucuronate transport in via proton symport Midazolam Glucuronide
   H+ [extracellular space] + Midazolam Glucuronide [extracellular space] → H+ [cytosol] + Midazolam Glucuronide [cytosol]

288. beta-glucuronidase reaction product export Midazolam
   Midazolam [cytosol] → Midazolam [extracellular space]

289. L-methionyl-L-alanine transport via ABC system
   ATP [cytosol] + H2O [cytosol] + L-methionyl-L-alanine [extracellular space] → ADP [cytosol] + H+ [cytosol] + L-methionyl-L-alanine [cytosol] + phosphate [cytosol]
   Genes: SAG0106_RS118855 or (SAG0106_RS121315 or SAG0106_RS118845) or (SAG0106_RS118850 or SAG0106_RS121320) or (SAG0106_RS118835 or SAG0106_RS113265)

290. D-methionine transport via ABC system
   ATP [cytosol] + H2O [cytosol] + D-Methionine [extracellular space] → ADP [cytosol] + H+ [cytosol] + D-Methionine [cytosol] + phosphate [cytosol]
   Genes: unknown gene and (SAG0106_RS119775 or SAG0106_RS113300 or WP_000735505.1 or SAG0106_RS117935) and (SAG0106_RS117940 or SAG0106_RS119760)

291. L-methionine S-oxide transport via ABC system
   ATP [cytosol] + H2O [cytosol] + L-Methionine Sulfoxide [extracellular space] → ADP [cytosol] + H+ [cytosol] + L-Methionine Sulfoxide [cytosol] + phosphate [cytosol]
   Genes: unknown gene and (WP_000735505.1 or SAG0106_RS117935 or SAG0106_RS119775 or SAG0106_RS113300) and (SAG0106_RS119760 or SAG0106_RS117940)

292. L-methionine R-oxide transport via ABC system
   ATP [cytosol] + H2O [cytosol] + L-methionine-R-sulfoxide [extracellular space] → ADP [cytosol] + H+ [cytosol] + L-methionine-R-sulfoxide [cytosol] + phosphate [cytosol]
   Genes: (SAG0106_RS119760 or SAG0106_RS117940) and (SAG0106_RS119775 or SAG0106_RS113300 or SAG0106_RS117935 or WP_000735505.1) and unknown gene

293. L-methionine transport via ABC system
   ATP [cytosol] + H2O [cytosol] + L-methionine [extracellular space] → ADP [cytosol] + H+ [cytosol] + L-methionine [cytosol] + phosphate [cytosol]
   Genes: 1154831.3.1088_23.peg or 1154831.3.483_26.peg or 1154831.3.485_28.peg or 1154831.3.64_23.peg or 1154831.3.82_23.peg or 1154831.3.863_25.peg

294. Glucuronate transport in via proton symport Misonidazole Glucuronide
   H+ [extracellular space] + Misonidazole Glucuronide [extracellular space] → H+ [cytosol] + Misonidazole Glucuronide [cytosol]

295. beta-glucuronidase reaction product export Misonidazole
   Misonidazole [cytosol] → Misonidazole [extracellular space]

296. Menaquinone secretion (menaquinone 7)
   Menaquinone 7 [extracellular space] → Menaquinone 7 [cytosol]

297. mannitol transport via PEP:Pyr PTS
   D-Mannitol [extracellular space] + Phosphoenolpyruvate [cytosol] → D-Mannitol 1-phosphate [cytosol] + Pyruvate [cytosol]
   Genes: unknown gene and SAG0106_RS117710 and unknown genes

298. manganese transport via ABC system, EC 3.6.3.35
   ATP [cytosol] + H2O [cytosol] + Mn2+ [extracellular space] → ADP [cytosol] + H+ [cytosol] + Mn2+ [cytosol] + phosphate [cytosol]
   Genes: SAG0106_RS119350 and SAG0106_RS119340 and unknown gene and SAG0106_RS119345

299. manganese transport in via proton symport
   H+ [extracellular space] + Mn2+ [extracellular space] → H+ [cytosol] + Mn2+ [cytosol]
   Genes: SAG0106_RS121075 or SAG0106_RS118085

300. Glucuronate transport in via proton symport Morphine 3-Glucuronide
   H+ [extracellular space] + Morphine 3-Glucuronide [extracellular space] → H+ [cytosol] + Morphine 3-Glucuronide [cytosol]

301. Glucuronate transport in via proton symport Morphine 6-Glucuronide
   H+ [extracellular space] + Morphine 6-Glucuronide [extracellular space] → H+ [cytosol] + Morphine 6-Glucuronide [cytosol]

302. beta-glucuronidase reaction product export Morphine
   Morphine [cytosol] → Morphine [extracellular space]

303. Glucuronate transport in via proton symport Metronidazole Beta-D-Glucuronide
   H+ [extracellular space] + Metronidazole Beta-D-Glucuronide [extracellular space] → H+ [cytosol] + Metronidazole Beta-D-Glucuronide [cytosol]

304. beta-glucuronidase reaction product export Metronidazole
   Metronidazole [cytosol] → Metronidazole [extracellular space]

305. Nicotinic acid transport in via ABC transporter
   ATP [cytosol] + H2O [cytosol] + Nicotinate [extracellular space] → ADP [cytosol] + H+ [cytosol] + Nicotinate [cytosol] + phosphate [cytosol]
   Genes: 1154831.3.513.peg

Subsystem: Transport, extracellular